AAA028G02_SEED_model (joshamilton/Hamilton_acI_2017): Arginine and proline metabolism
Organism: an organism or community that the file does not name
13 reactions and 12 genes.
The model file names no subsystems; reactions are grouped by the subsystem or pathway that their identifiers have in BiGG, VMH, KEGG or MetaCyc, so a group may be only a fragment of its pathway.

1. L-Arginine carboxy-lyase, EC 4.1.1.19
   H+ + L-Arginine -> CO2 + Agmatine  (cytosol_0)
   Genes: AAA028G02_CDS_1600

2. L-Ornithine ammonia-lyase(cyclizing), EC 4.3.1.12
   Ornithine -> H+ + NH3 + L-Proline  (cytosol_0)
   Genes: AAA028G02_CDS_2395

3. L-Proline:NAD+ 5-oxidoreductase, EC 1.5.1.2
   L-Proline + NAD <-> H+ + NADH + 1-Pyrroline-5-carboxylate  (cytosol_0)
   Genes: AAA028G02_CDS_1615

4. L-Proline:NADP+ 5-oxidoreductase, EC 1.5.1.2
   NADP + L-Proline <-> H+ + 1-Pyrroline-5-carboxylate + NADPH  (cytosol_0)
   Genes: AAA028G02_CDS_1615

5. ATP:L-glutamate 5-phosphotransferase, EC 2.7.2.11
   H+ + ATP + L-Glutamate <-> L-Glutamyl 5-phosphate + ADP  (cytosol_0)
   Genes: AAA028G02_CDS_2054

6. L-Glutamate-5-semialdehyde:NADP+ 5-oxidoreductase (phosphorylationg), EC 1.2.1.41
   L-Glutamyl 5-phosphate + NADPH -> L-Glutamate5-semialdehyde + NADP + Phosphate  (cytosol_0)
   Genes: AAA028G02_CDS_2055

7. L-glutamate 5-semialdehyde dehydratase (spontaneous)
   L-Glutamate5-semialdehyde -> H+ + H2O + 1-Pyrroline-5-carboxylate  (cytosol_0)
   Genes: unknown gene

8. 4-Aminobutyraldehyde:NAD+ oxidoreductase, EC 1.2.1.3
   4-Aminobutanal + NADP + H2O -> 2 H+ + GABA + NADPH  (cytosol_0)
   Genes: AAA028G02_CDS_2496 or AAA028G02_CDS_2497

9. Acetyl-CoA:L-glutamate N-acetyltransferase, EC 2.3.1.1
   L-Glutamate + Acetyl-CoA -> H+ + N-Acetyl-L-glutamate + CoA  (cytosol_0)
   Genes: AAA028G02_CDS_1622

10. ATP:N-acetyl-L-glutamate 5-phosphotransferase, EC 2.7.2.8
   H+ + ATP + N-Acetyl-L-glutamate <-> n-acetylglutamyl-phosphate + ADP  (cytosol_0)
   Genes: AAA028G02_CDS_2345

11. N-Acetyl-L-glutamate-5-semialdehyde:NADP+ 5-oxidoreductase, EC 1.2.1.38
   n-acetylglutamyl-phosphate + NADPH -> NADP + 2-Acetamido-5-oxopentanoate + Phosphate  (cytosol_0)
   Genes: AAA028G02_CDS_2346

12. 4-aminobutanal:NAD+ 1-oxidoreductase, EC 1.2.1.3
   4-Aminobutanal + H2O + NAD -> 2 H+ + NADH + GABA  (cytosol_0)
   Genes: AAA028G02_CDS_2075 or (AAA028G02_CDS_2496 or AAA028G02_CDS_2497)

13. Carbamoyl-phosphate:L-ornithine carbamoyltransferase, EC 2.1.3.3
   Ornithine + Carbamoylphosphate -> 2 H+ + Phosphate + Citrulline  (cytosol_0)
   Genes: AAA028G02_CDS_2572

Genes: AAA028G02_CDS_1600, AAA028G02_CDS_1615, AAA028G02_CDS_2055, AAA028G02_CDS_2395, AAA028G02_CDS_2054, AAA028G02_CDS_2496, AAA028G02_CDS_2497, AAA028G02_CDS_1622, AAA028G02_CDS_2346, AAA028G02_CDS_2075, AAA028G02_CDS_2572, AAA028G02_CDS_2345